# Microbial metabolism in diverse environments - Listeria monocytogenes CFSAN006122
KEGG pathway lmv01120
Organism: Listeria monocytogenes CFSAN006122 (Prokaryotes > Bacteria > Bacilli > Listeria)
The steps and any description are KEGG's general ones. This genome's genes are matched to them by orthology.
Class: Pathway map

Pentose phosphate pathway (Pentose phosphate cycle) (module M00004, complete in this genome):
(1) beta-D-Glucose 6-phosphate <=> D-Glucono-1,5-lactone 6-phosphate. beta-D-Glucose 6-phosphate + NADP+ <=> D-Glucono-1,5-lactone 6-phosphate + NADPH + H+ (R02736, EC 1.1.1.363, 1.1.1.49). Catalysed by glucose-6-phosphate 1-dehydrogenase: Y193_05690. Alternatively: beta-D-Glucose 6-phosphate + NAD+ <=> D-Glucono-1,5-lactone 6-phosphate + NADH + H+ (R10907, EC 1.1.1.363). Catalysed by glucose-6-phosphate 1-dehydrogenase: Y193_05690.
(2) D-Glucono-1,5-lactone 6-phosphate <=> 6-Phospho-D-gluconate. D-Glucono-1,5-lactone 6-phosphate + H2O <=> 6-Phospho-D-gluconate (R02035, EC 3.1.1.31). Catalysed by 6-phosphogluconolactonase: Y193_12945.
(3) 6-Phospho-D-gluconate <=> D-Ribulose 5-phosphate. 6-Phospho-D-gluconate + NADP+ <=> D-Ribulose 5-phosphate + CO2 + NADPH + H+ (R01528, EC 1.1.1.44). Catalysed by 6-phosphogluconate dehydrogenase: gndA (Y193_08825). Alternatively: 6-Phospho-D-gluconate + NAD+ <=> D-Ribulose 5-phosphate + CO2 + NADH + H+ (R10221, EC 1.1.1.343). Catalysed by 6-phosphogluconate dehydrogenase: gndA.
(4) D-Ribulose 5-phosphate <=> D-Xylulose 5-phosphate (R01529, EC 5.1.3.1). Catalysed by ribulose-phosphate 3-epimerase: Y193_02300, Y193_02310, Y193_06475, rpe (Y193_13205), Y193_13235.
(5) From the product of step 3: D-Ribulose 5-phosphate <=> D-Ribose 5-phosphate. D-Ribose 5-phosphate <=> D-Ribulose 5-phosphate (R01056, EC 5.3.1.6). Catalysed by ribose 5-phosphate isomerase A: rpiA (Y193_10870); ribose 5-phosphate isomerase B: rpiB (Y193_02230), rpiB (Y193_02295), rpiB (Y193_13240), rpiB (Y193_14060).
(6) D-Ribose 5-phosphate + D-Xylulose 5-phosphate <=> Sedoheptulose 7-phosphate + D-Glyceraldehyde 3-phosphate. Sedoheptulose 7-phosphate + D-Glyceraldehyde 3-phosphate <=> D-Ribose 5-phosphate + D-Xylulose 5-phosphate (R01641, EC 2.2.1.1). Catalysed by transketolase: tkt (Y193_02305), tkt (Y193_09180), Y193_10575, Y193_10580, tkt (Y193_14075).
(7) Sedoheptulose 7-phosphate + D-Glyceraldehyde 3-phosphate <=> D-Erythrose 4-phosphate + D-Fructose 6-phosphate (R08575, EC 2.2.1.2). Catalysed by transaldolase: fsa (Y193_01870), fsa (Y193_14070).
(8) D-Erythrose 4-phosphate + D-Xylulose 5-phosphate <=> D-Fructose 6-phosphate + D-Glyceraldehyde 3-phosphate. D-Fructose 6-phosphate + D-Glyceraldehyde 3-phosphate <=> D-Erythrose 4-phosphate + D-Xylulose 5-phosphate (R01067, EC 2.2.1.1). Catalysed by transketolase: tkt, Y193_10575, Y193_10580.
(9) D-Fructose 6-phosphate <=> alpha-D-Glucose 6-phosphate. alpha-D-Glucose 6-phosphate <=> D-Fructose 6-phosphate (R13199, EC 5.3.1.9). Catalysed by glucose-6-phosphate isomerase: Y193_03880.
(10) alpha-D-Glucose 6-phosphate <=> beta-D-Glucose 6-phosphate (R02739, EC 5.3.1.9). Catalysed by glucose-6-phosphate isomerase: Y193_03880.

Phosphate acetyltransferase-acetate kinase pathway, acetyl-CoA => acetate (module M00579, complete in this genome):
(1) Acetyl-CoA <=> Acetyl phosphate. Acetyl-CoA + Orthophosphate <=> CoA + Acetyl phosphate (R00230, EC 2.3.1.8). Catalysed by phosphate acetyltransferase: pta (Y193_05010).
(2) Acetyl phosphate <=> Acetate. ATP + Acetate <=> ADP + Acetyl phosphate (R00315, EC 2.7.2.1). Catalysed by acetate kinase: Y193_07795, Y193_09895.

Reductive pentose phosphate cycle (Calvin cycle) (module M00165, partly present):
(1) CO2 + D-Ribulose 1,5-bisphosphate <=> 3-Phospho-D-glycerate. Reaction R00024. No gene is listed for this step.
(2) 3-Phospho-D-glycerate <=> 3-Phospho-D-glyceroyl phosphate. ATP + 3-Phospho-D-glycerate <=> ADP + 3-Phospho-D-glyceroyl phosphate (R01512, EC 2.7.2.3). Catalysed by phosphoglycerate kinase: pgk (Y193_03430).
(3) 3-Phospho-D-glyceroyl phosphate <=> D-Glyceraldehyde 3-phosphate. D-Glyceraldehyde 3-phosphate + Orthophosphate + NAD+ <=> 3-Phospho-D-glyceroyl phosphate + NADH + H+ (R01061, EC 1.2.1.12). Catalysed by glyceraldehyde 3-phosphate dehydrogenase (phosphorylating): gap (Y193_03425).
(4) D-Glyceraldehyde 3-phosphate <=> Glycerone phosphate (R01015, EC 5.3.1.1). Catalysed by triosephosphate isomerase (TIM): Y193_03435, Y193_14055.
(5) D-Glyceraldehyde 3-phosphate + Glycerone phosphate <=> D-Fructose 1,6-bisphosphate. D-Fructose 1,6-bisphosphate <=> Glycerone phosphate + D-Glyceraldehyde 3-phosphate (R01068, EC 4.1.2.13). Catalysed by fructose-bisphosphate aldolase, class II: Y193_04820, Y193_04825, Y193_13985.
(6) D-Fructose 1,6-bisphosphate <=> D-Fructose 6-phosphate. D-Fructose 1,6-bisphosphate + H2O <=> D-Fructose 6-phosphate + Orthophosphate (R00762, EC 3.1.3.11). Catalysed by fructose-1,6-bisphosphatase III: Y193_11630.
(7) D-Fructose 6-phosphate + D-Glyceraldehyde 3-phosphate <=> D-Erythrose 4-phosphate + D-Xylulose 5-phosphate. Reaction R01067 (tkt, Y193_10575, Y193_10580), as in step 8 of module M00004.
(8) D-Erythrose 4-phosphate + Glycerone phosphate <=> Sedoheptulose 1,7-bisphosphate. Sedoheptulose 1,7-bisphosphate <=> Glycerone phosphate + D-Erythrose 4-phosphate (R01829, EC 4.1.2.13). Catalysed by fructose-bisphosphate aldolase, class II: Y193_04820, Y193_04825, Y193_13985.
(9) From the product of step 7: D-Erythrose 4-phosphate + D-Fructose 6-phosphate <=> Sedoheptulose 7-phosphate + D-Glyceraldehyde 3-phosphate. Reaction R08575 (fsa), as in step 7 of module M00004.
(10) From the product of step 8: Sedoheptulose 1,7-bisphosphate <=> Sedoheptulose 7-phosphate. Reaction R01845. No gene is listed for this step.
(11) Sedoheptulose 7-phosphate + D-Glyceraldehyde 3-phosphate <=> D-Ribose 5-phosphate + D-Xylulose 5-phosphate. Reaction R01641 (tkt, Y193_10575, Y193_10580), as in step 6 of module M00004.
(12) D-Ribose 5-phosphate <=> D-Ribulose 5-phosphate. Reaction R01056 (rpiA, rpiB), as in step 5 of module M00004.
(13) From the product of step 11: D-Xylulose 5-phosphate <=> D-Ribulose 5-phosphate. Reaction R01529 (Y193_02300, Y193_02310, Y193_06475, rpe, Y193_13235), as in step 4 of module M00004.
(14) D-Ribulose 5-phosphate <=> D-Ribulose 1,5-bisphosphate. Reaction R01523. No gene is listed for this step.

Reductive citrate cycle (Arnon-Buchanan cycle) (module M00173, partly present):
(1) Acetyl-CoA <=> Pyruvate. 2 Reduced ferredoxin + Acetyl-CoA + CO2 + 2 H+ <=> 2 Oxidized ferredoxin + Pyruvate + CoA (R01196, EC 1.2.7.1). Catalysed by pyruvate-ferredoxin/flavodoxin oxidoreductase: nifJ (Y193_11635). Alternatively: Pyruvate + CoA + Oxidized flavodoxin <=> Acetyl-CoA + CO2 + Reduced flavodoxin (R10866, EC 1.2.8.1). Catalysed by pyruvate-ferredoxin/flavodoxin oxidoreductase: nifJ.
(2) Pyruvate <=> Phosphoenolpyruvate. ATP + Pyruvate + Orthophosphate <=> AMP + Phosphoenolpyruvate + Diphosphate (R00206, EC 2.7.9.1). Catalysed by pyruvate, orthophosphate dikinase: ppdK (Y193_06225).
(3) Phosphoenolpyruvate <=> Oxaloacetate. Reaction R00345. No gene is listed for this step.
* Alternative to steps 2-3: Pyruvate <=> Oxaloacetate. ATP + Pyruvate + HCO3- <=> ADP + Orthophosphate + Oxaloacetate (R00344, EC 6.4.1.1). Catalysed by pyruvate carboxylase: Y193_10395.
(4) Oxaloacetate <=> (S)-Malate. Reaction R00342. No gene is listed for this step.
(5) (S)-Malate <=> Fumarate. (S)-Malate <=> Fumarate + H2O (R01082, EC 4.2.1.2). Catalysed by fumarate hydratase, class II: fumC (Y193_04360).
(6) Fumarate <=> Succinate. Reaction R02164 or R00402. No gene is listed for this step.
(7) Succinate <=> Succinyl-CoA. Reaction R00405. No gene is listed for this step.
(8) Succinyl-CoA <=> 2-Oxoglutarate. Reaction R01197. No gene is listed for this step.
(9) 2-Oxoglutarate <=> Isocitrate. Isocitrate + NADP+ <=> 2-Oxoglutarate + CO2 + NADPH + H+ (R00267, EC 1.1.1.42). Catalysed by isocitrate dehydrogenase: Y193_07870.
(10) Isocitrate <=> cis-Aconitate. Isocitrate <=> cis-Aconitate + H2O (R01900, EC 4.2.1.3). Catalysed by aconitate hydratase A / 2-methylisocitrate dehydratase: acnA (Y193_07500).
(11) cis-Aconitate <=> Citrate. Citrate <=> cis-Aconitate + H2O (R01325, EC 4.2.1.3). Catalysed by aconitate hydratase A / 2-methylisocitrate dehydratase: acnA.
(12) Citrate <=> (3S)-Citryl-CoA. Reaction R01322. No gene is listed for this step.
(13) (3S)-Citryl-CoA <=> Oxaloacetate + Acetyl-CoA. Reaction R00354. No gene is listed for this step.

Further reactions:
* Acetyl-CoA <=> Malonyl-CoA. ATP + Acetyl-CoA + HCO3- <=> ADP + Orthophosphate + Malonyl-CoA (R00742, EC 6.4.1.2). Catalysed by acetyl-CoA carboxylase, biotin carboxylase subunit: accC (Y193_08925); acetyl-CoA carboxylase carboxyl transferase subunit alpha: Y193_07840; acetyl-CoA carboxylase carboxyl transferase subunit beta: Y193_07835; acetyl-CoA carboxylase biotin carboxyl carrier protein: accB (Y193_08930).
* Propenoyl-CoA <=> Propanoyl-CoA. Propanoyl-CoA + NADP+ <=> Propenoyl-CoA + NADPH + H+ (R00919, EC 1.3.1.-). Catalysed by acrylyl-CoA reductase (NADPH): Y193_11925.
* Acetoacetyl-CoA <=> Acetyl-CoA. 2 Acetyl-CoA <=> CoA + Acetoacetyl-CoA (R00238, EC 2.3.1.9). Catalysed by acetyl-CoA C-acetyltransferase: Y193_08635.
* Catechol <=> 2-Hydroxymuconate semialdehyde. Catechol + Oxygen <=> 2-Hydroxymuconate semialdehyde (R00816, EC 1.13.11.2). Catalysed by catechol 2,3-dioxygenase: Y193_12520.
* 2-Hydroxymuconate <=> gamma-Oxalocrotonate (R03966, EC 5.3.2.6). Catalysed by 4-oxalocrotonate tautomerase: Y193_02885.
* Acetaldehyde <=> Acetyl-CoA. Acetaldehyde + CoA + NAD+ <=> Acetyl-CoA + NADH + H+ (R00228, EC 1.2.1.10). Catalysed by acetaldehyde dehydrogenase (acetylating): Y193_09840; acetaldehyde dehydrogenase / alcohol dehydrogenase: adhE (Y193_07535).
* 4-Methylcatechol <=> 2-Hydroxy-5-methyl-cis,cis-muconic semialdehyde. 4-Methylcatechol + Oxygen <=> 2-Hydroxy-5-methyl-cis,cis-muconic semialdehyde (R05295, EC 1.13.11.2). Catalysed by catechol 2,3-dioxygenase: Y193_12520.
* 2-Hydroxy-5-methyl-cis,cis-muconate <=> 2-Oxo-5-methyl-cis-muconate (R05389, EC 5.3.2.6). Catalysed by 4-oxalocrotonate tautomerase: Y193_02885.
* Oxaloacetate + Acetyl-CoA <=> Citrate. Citrate + CoA <=> Acetyl-CoA + H2O + Oxaloacetate (R00351, EC 2.3.3.5). Catalysed by 2-methylcitrate synthase: citZ (Y193_07865).
* Isocitrate <=> Oxalosuccinate. Isocitrate + NADP+ <=> Oxalosuccinate + NADPH + H+ (R01899, EC 1.1.1.42). Catalysed by isocitrate dehydrogenase: Y193_07870.
* Oxalosuccinate <=> 2-Oxoglutarate. Oxalosuccinate <=> 2-Oxoglutarate + CO2 (R00268, EC 1.1.1.42). Catalysed by isocitrate dehydrogenase: Y193_07870.
* 2-Oxoglutarate <=> L-Glutamate. L-Glutamate + NADP+ + H2O <=> 2-Oxoglutarate + Ammonia + NADPH + H+ (R00248, EC 1.4.1.13, 1.4.1.4). Catalysed by glutamate dehydrogenase (NADP+): Y193_12935; glutamate synthase (NADPH) large chain: gltB (Y193_06910); glutamate synthase (NADPH) small chain: gltD (Y193_06915).
* 5-Oxopentanoate <=> Glutarate. 5-Oxopentanoate + NAD+ + H2O <=> Glutarate + NADH + H+ (R02401, EC 1.2.1.20). Catalysed by succinate-semialdehyde dehydrogenase / glutarate-semialdehyde dehydrogenase: Y193_11180.
* Glycine <=> L-Serine. 5,10-Methylenetetrahydrofolate + Glycine + H2O <=> Tetrahydrofolate + L-Serine (R00945, EC 2.1.2.1). Catalysed by glycine hydroxymethyltransferase: Y193_03010.
* D-Glycerate <=> 2-Phospho-D-glycerate. D-Glycerate + ATP <=> 2-Phospho-D-glycerate + ADP (R08572, EC 2.7.1.165). Catalysed by glycerate 2-kinase: Y193_01425, Y193_01905.
* 2-Phospho-D-glycerate <=> Phosphoenolpyruvate. 2-Phospho-D-glycerate <=> Phosphoenolpyruvate + H2O (R00658, EC 4.2.1.11). Catalysed by enolase 1/2/3: Y193_03445.
* Acetate <=> Acetyl-CoA. ATP + Acetate + CoA <=> AMP + Diphosphate + Acetyl-CoA (R00235, EC 6.2.1.1). Catalysed by acetyl-CoA synthetase: Y193_01985.
* Formate + Tetrahydrofolate <=> 10-Formyltetrahydrofolate. Tetrahydrofolate + Formate + ATP <=> ADP + Orthophosphate + 10-Formyltetrahydrofolate (R00943, EC 6.3.4.3). Catalysed by formate--tetrahydrofolate ligase: Y193_06175.
* 10-Formyltetrahydrofolate <=> 5,10-Methenyltetrahydrofolate. 5,10-Methenyltetrahydrofolate + H2O <=> 10-Formyltetrahydrofolate + H+ (R01655, EC 3.5.4.9). Catalysed by methylenetetrahydrofolate dehydrogenase (NADP+) / methenyltetrahydrofolate cyclohydrolase: folD (Y193_08910).
* 5,10-Methenyltetrahydrofolate <=> 5,10-Methylenetetrahydrofolate. 5,10-Methylenetetrahydrofolate + NADP+ <=> 5,10-Methenyltetrahydrofolate + NADPH (R01220, EC 1.5.1.5). Catalysed by methylenetetrahydrofolate dehydrogenase (NADP+) / methenyltetrahydrofolate cyclohydrolase: folD.
* 5,10-Methylenetetrahydrofolate <=> 5-Methyltetrahydrofolate. 5-Methyltetrahydrofolate + NAD+ <=> 5,10-Methylenetetrahydrofolate + NADH + H+ (R07168, EC 1.5.1.54). Catalysed by methionine synthase / methylenetetrahydrofolate reductase (NADH): Y193_07295.
* L-Aspartate <=> 4-Phospho-L-aspartate. ATP + L-Aspartate <=> ADP + 4-Phospho-L-aspartate (R00480, EC 2.7.2.4). Catalysed by aspartate kinase: Y193_03845, dapG (Y193_08525), Y193_09565.
* 4-Phospho-L-aspartate <=> L-Aspartate 4-semialdehyde. L-Aspartate 4-semialdehyde + Orthophosphate + NADP+ <=> 4-Phospho-L-aspartate + NADPH + H+ (R02291, EC 1.2.1.11). Catalysed by aspartate-semialdehyde dehydrogenase: Y193_08520.
* Ascorbate <=> L-Ascorbate 6-phosphate. Protein N(pi)-phospho-L-histidine + Ascorbate <=> Protein histidine + L-Ascorbate 6-phosphate (R07671, EC 2.7.1.194). Catalysed by ascorbate PTS system EIIA or EIIAB component: Y193_02355; ascorbate PTS system EIIB component: Y193_02360; ascorbate PTS system EIIC component: Y193_02365.
* 3-Oxopropanoate <=> Acetyl-CoA. 3-Oxopropanoate + CoA + NAD+ <=> Acetyl-CoA + CO2 + NADH + H+ (R00705, EC 1.2.1.18, 1.2.1.27). Catalysed by malonate-semialdehyde dehydrogenase (acetylating) / methylmalonate-semialdehyde dehydrogenase: mmsA (Y193_13880).
* 3-Oxopropanoate <=> Acetyl-CoA. 3-Oxopropanoate + CoA + NADP+ <=> Acetyl-CoA + CO2 + NADPH + H+ (R00706, EC 1.2.1.18). Catalysed by malonate-semialdehyde dehydrogenase (acetylating) / methylmalonate-semialdehyde dehydrogenase: mmsA.
* D-Fructose 6-phosphate <=> D-Fructose 1,6-bisphosphate. ATP + D-Fructose 6-phosphate <=> ADP + D-Fructose 1,6-bisphosphate (R00756, EC 2.7.1.11). Catalysed by 6-phosphofructokinase 1: Y193_07845.
* (Z)-But-2-ene-1,2,3-tricarboxylate <=> (2S,3R)-3-Hydroxybutane-1,2,3-tricarboxylate. (2S,3R)-3-Hydroxybutane-1,2,3-tricarboxylate <=> (Z)-But-2-ene-1,2,3-tricarboxylate + H2O (R04425, EC 4.2.1.99). Catalysed by aconitate hydratase A / 2-methylisocitrate dehydratase: acnA.
* Pyruvate <=> Phosphoenolpyruvate. ATP + Pyruvate <=> ADP + Phosphoenolpyruvate (R00200, EC 2.7.1.40). Catalysed by pyruvate kinase: pyk (Y193_07850).
* Pyruvate <=> Acetyl-CoA. Pyruvate + CoA + NAD+ <=> Acetyl-CoA + CO2 + NADH + H+ (R00209, EC 1.2.1.104). Catalysed by pyruvate dehydrogenase E1 component subunit alpha: pdhA (Y193_10480); pyruvate dehydrogenase E1 component subunit beta: Y193_10475; dihydrolipoyl dehydrogenase: lpdA (Y193_08855), lpdA (Y193_10465); pyruvate dehydrogenase E2 component (dihydrolipoyllysine-residue acetyltransferase): Y193_10470.
* Pyruvate <=> Acetyl-CoA. Acetyl-CoA + Formate <=> CoA + Pyruvate (R00212, EC 2.3.1.54). Catalysed by formate C-acetyltransferase: pflB (Y193_05970), pflB (Y193_08675).
* Succinate semialdehyde <=> Succinate. Succinate semialdehyde + NAD+ + H2O <=> Succinate + NADH + H+ (R00713, EC 1.2.1.16). Catalysed by succinate-semialdehyde dehydrogenase / glutarate-semialdehyde dehydrogenase: Y193_11180.
* Succinate semialdehyde <=> Succinate. Succinate semialdehyde + NADP+ + H2O <=> Succinate + NADPH + H+ (R00714, EC 1.2.1.16, 1.2.1.79). Catalysed by succinate-semialdehyde dehydrogenase / glutarate-semialdehyde dehydrogenase: Y193_11180.
* L-Glutamate <=> L-Glutamine. 2 L-Glutamate + NADP+ <=> L-Glutamine + 2-Oxoglutarate + NADPH + H+ (R00114, EC 1.4.1.13). Catalysed by glutamate synthase (NADPH) large chain: gltB; glutamate synthase (NADPH) small chain: gltD.
* 2-Oxoglutarate <=> Succinyl-CoA. 2-Oxoglutarate + CoA + NAD+ <=> Succinyl-CoA + CO2 + NADH + H+ (R08549, EC 1.2.1.105). Catalysed by dihydrolipoyl dehydrogenase: lpdA.
* L-Glutamate <=> 4-Aminobutanoate. L-Glutamate <=> 4-Aminobutanoate + CO2 (R00261, EC 4.1.1.15). Catalysed by glutamate decarboxylase: Y193_03555, Y193_03990.
* L-Glutamyl-tRNA(Glu) <=> (S)-4-Amino-5-oxopentanoate. L-Glutamyl-tRNA(Glu) + NADPH + H+ <=> (S)-4-Amino-5-oxopentanoate + tRNA(Glu) + NADP+ (R04109, EC 1.2.1.70). Catalysed by glutamyl-tRNA reductase: Y193_07915.
* (S)-4-Amino-5-oxopentanoate <=> 5-Aminolevulinate. 5-Aminolevulinate <=> (S)-4-Amino-5-oxopentanoate (R02272, EC 5.4.3.8). Catalysed by glutamate-1-semialdehyde 2,1-aminomutase: Y193_07140, hemL (Y193_07935).
* 5-Aminolevulinate <=> Porphobilinogen. 2 5-Aminolevulinate <=> Porphobilinogen + 2 H2O (R00036, EC 4.2.1.24). Catalysed by porphobilinogen synthase: hemB (Y193_07930).
* Porphobilinogen <=> Hydroxymethylbilane. 4 Porphobilinogen + H2O <=> Hydroxymethylbilane + 4 Ammonia (R00084, EC 2.5.1.61). Catalysed by hydroxymethylbilane synthase: hemC (Y193_07920).
* Hydroxymethylbilane <=> Uroporphyrinogen III. Hydroxymethylbilane <=> Uroporphyrinogen III + H2O (R03165, EC 4.2.1.75). Catalysed by uroporphyrinogen-III synthase: Y193_07925; uroporphyrinogen III methyltransferase / synthase: cobA (Y193_09735).
* Uroporphyrinogen III <=> Precorrin 2. 2 S-Adenosyl-L-methionine + Uroporphyrinogen III <=> 2 S-Adenosyl-L-homocysteine + Precorrin 2 (R03194, EC 2.1.1.107). Catalysed by uroporphyrinogen III methyltransferase / synthase: cobA.
* 3-Phospho-D-glycerate <=> 3-Phosphonooxypyruvate. 3-Phospho-D-glycerate + NAD+ <=> 3-Phosphonooxypyruvate + NADH + H+ (R01513, EC 1.1.1.95). Catalysed by D-3-phosphoglycerate dehydrogenase / 2-oxoglutarate reductase: Y193_01465.
* Glycerone phosphate <=> Methylglyoxal. Glycerone phosphate <=> Methylglyoxal + Orthophosphate (R01016, EC 4.2.3.3). Catalysed by methylglyoxal synthase: mgsA (Y193_06025).
* D-Ribose 5-phosphate <=> 5-Phospho-alpha-D-ribose 1-diphosphate. ATP + D-Ribose 5-phosphate <=> AMP + 5-Phospho-alpha-D-ribose 1-diphosphate (R01049, EC 2.7.6.1). Catalysed by ribose-phosphate pyrophosphokinase: Y193_00220, prs (Y193_13185).
* D-Lysine <=> 6-Amino-2-oxohexanoate. D-Lysine + 2-Oxo acid <=> 6-Amino-2-oxohexanoate + D-Amino acid (R02851, EC 2.6.1.21). Catalysed by D-alanine transaminase: dat (Y193_07610).
* L-Serine <=> O-Acetyl-L-serine. L-Serine + Acetyl-CoA <=> O-Acetyl-L-serine + CoA (R00586, EC 2.3.1.30). Catalysed by serine O-acetyltransferase: cysE (Y193_14625).
* Hydrogen sulfide + O-Acetyl-L-serine <=> Acetate + L-Cysteine. O-Acetyl-L-serine + Hydrogen sulfide <=> L-Cysteine + Acetate (R00897, EC 2.5.1.47). Catalysed by cysteine synthase: cysK (Y193_00100).
* L-Serine <=> 5,10-Methylenetetrahydromethanopterin. L-Serine + 5,6,7,8-Tetrahydromethanopterin <=> 5,10-Methylenetetrahydromethanopterin + Glycine + H2O (R09099, EC 2.1.2.1). Catalysed by glycine hydroxymethyltransferase: Y193_03010.
* 2-Phospho-D-glycerate <=> 3-Phospho-D-glycerate (R01518, EC 5.4.2.11, 5.4.2.12). Catalysed by 2,3-bisphosphoglycerate-dependent phosphoglycerate mutase: gpmA (Y193_04460); 2,3-bisphosphoglycerate-independent phosphoglycerate mutase: Y193_03440.
* alpha-D-Glucose 6-phosphate <=> beta-D-Fructose 6-phosphate (R02740, EC 5.3.1.9). Catalysed by glucose-6-phosphate isomerase: Y193_03880.
* Formate <=> CO2. Formate + NAD+ <=> H+ + CO2 + NADH (R00519, EC 1.17.1.9). Catalysed by formate dehydrogenase major subunit: Y193_02770.
* 2,3-Dihydroxytoluene <=> 2-Hydroxy-6-keto-2,4-heptadienoate. 2,3-Dihydroxytoluene + Oxygen <=> 2-Hydroxy-6-keto-2,4-heptadienoate (R04089, EC 1.13.11.2). Catalysed by catechol 2,3-dioxygenase: Y193_12520.
* D-Gluconic acid <=> 6-Phospho-D-gluconate. ATP + D-Gluconic acid <=> ADP + 6-Phospho-D-gluconate (R01737, EC 2.7.1.12). Catalysed by gluconokinase: Y193_02025.
* L-Aspartate 4-semialdehyde <=> (2S,4S)-4-Hydroxy-2,3,4,5-tetrahydrodipicolinate. L-Aspartate 4-semialdehyde + Pyruvate <=> (2S,4S)-4-Hydroxy-2,3,4,5-tetrahydrodipicolinate + H2O (R10147, EC 4.3.3.7). Catalysed by 4-hydroxy-tetrahydrodipicolinate synthase: dapA (Y193_08530).
* Ammonia <=> L-Glutamine. ATP + L-Glutamate + Ammonia <=> ADP + Orthophosphate + L-Glutamine (R00253, EC 6.3.1.2). Catalysed by glutamine synthetase: glnA (Y193_09210).
* Acrylic acid <=> Acrylamide. Acrylic acid + Ammonia <=> Acrylamide + H2O (R05551, EC 3.5.1.4). Catalysed by amidase: Y193_02590, Y193_11535.
* 3'-Phosphoadenylyl sulfate <=> Adenylyl sulfate. 3'-Phosphoadenylyl sulfate + H2O <=> Adenylyl sulfate + Orthophosphate (R00508, EC 3.1.3.7). Catalysed by bifunctional oligoribonuclease and PAP phosphatase NrnA: Y193_07825.
* O-Succinyl-L-homoserine + Hydrogen sulfide <=> L-Homocysteine + Succinate (R01288, EC 2.5.1.48). Catalysed by cystathionine gamma-synthase: Y193_07285.
* Carbamoyl phosphate <=> Ammonia + CO2. ATP + Ammonia + HCO3- <=> ADP + Carbamoyl phosphate + H2O (R00150, EC 2.7.2.2). Catalysed by carbamate kinase: arcC (Y193_01050).
* D-Glucose 1-phosphate <=> UDP-glucose. UTP + D-Glucose 1-phosphate <=> Diphosphate + UDP-glucose (R00289, EC 2.7.7.9). Catalysed by UTP--glucose-1-phosphate uridylyltransferase: galU (Y193_10340).
* Ethanol <=> Acetaldehyde. Ethanol + NAD+ <=> Acetaldehyde + NADH + H+ (R00754, EC 1.1.1.1). Catalysed by acetaldehyde dehydrogenase / alcohol dehydrogenase: adhE.
* D-Fructose 1-phosphate <=> Glycerone phosphate. D-Fructose 1-phosphate <=> Glycerone phosphate + D-Glyceraldehyde (R02568, EC 4.1.2.13). Catalysed by fructose-bisphosphate aldolase, class II: Y193_04820, Y193_04825, Y193_13985.
* alpha-D-Glucose <=> beta-D-Glucose (R01602, EC 5.1.3.3). Catalysed by aldose 1-epimerase: Y193_03335.
* beta-D-Glucose <=> beta-D-Glucose 6-phosphate. ATP + beta-D-Glucose <=> ADP + beta-D-Glucose 6-phosphate (R01600, EC 2.7.1.2). Catalysed by glucokinase: Y193_09015.
* alpha-D-Glucose <=> alpha-D-Glucose 6-phosphate. ATP + alpha-D-Glucose <=> ADP + alpha-D-Glucose 6-phosphate (R01786, EC 2.7.1.2). Catalysed by glucokinase: Y193_09015.
* D-Glucose 1-phosphate <=> alpha-D-Glucose 6-phosphate (R00959, EC 5.4.2.2). Catalysed by phosphoglucomutase: Y193_03340.
* Butanal <=> Butanoyl-CoA. Butanal + CoA + NAD+ <=> Butanoyl-CoA + NADH + H+ (R01172, EC 1.2.1.10). Catalysed by acetaldehyde dehydrogenase (acetylating): Y193_09840; acetaldehyde dehydrogenase / alcohol dehydrogenase: adhE.
* 3D-3,5/4-Trihydroxycyclohexane-1,2-dione <=> 5-Deoxy-D-glucuronate. 3D-3,5/4-Trihydroxycyclohexane-1,2-dione + H2O <=> 5-Deoxy-D-glucuronate (R08603, EC 3.7.1.22). Catalysed by 3D-(3,5/4)-trihydroxycyclohexane-1,2-dione acylhydrolase (decyclizing): iolD (Y193_13865).
* 5-Deoxy-D-glucuronate <=> 2-Deoxy-5-keto-D-gluconic acid (R08503, EC 5.3.1.30). Catalysed by 5-deoxy-glucuronate isomerase: iolB (Y193_13875).
* 2-Deoxy-5-keto-D-gluconic acid <=> 2-Deoxy-5-keto-D-gluconic acid 6-phosphate. 2-Deoxy-5-keto-D-gluconic acid + ATP <=> 2-Deoxy-5-keto-D-gluconic acid 6-phosphate + ADP (R05661, EC 2.7.1.92). Catalysed by 5-dehydro-2-deoxygluconokinase: iolC (Y193_13870).
* 2-Deoxy-5-keto-D-gluconic acid 6-phosphate <=> Glycerone phosphate. 2-Deoxy-5-keto-D-gluconic acid 6-phosphate <=> 3-Oxopropanoate + Glycerone phosphate (R05378, EC 4.1.2.29). Catalysed by 6-phospho-5-dehydro-2-deoxy-D-gluconate aldolase: fba (Y193_02930).
* Benzoyl phosphate <=> Benzoate. Benzoyl phosphate + H2O <=> Benzoate + Orthophosphate (R01421, EC 3.6.1.7). Catalysed by acylphosphatase: Y193_08800.
* L-Homoserine <=> O-Phospho-L-homoserine. ATP + L-Homoserine <=> ADP + O-Phospho-L-homoserine (R01771, EC 2.7.1.39). Catalysed by homoserine kinase: Y193_02980.
* O-Phospho-L-homoserine <=> L-Threonine. O-Phospho-L-homoserine + H2O <=> L-Threonine + Orthophosphate (R01466, EC 4.2.3.1). Catalysed by threonine synthase: Y193_02975.
* L-Homoserine <=> L-Aspartate 4-semialdehyde. L-Homoserine + NAD+ <=> L-Aspartate 4-semialdehyde + NADH + H+ (R01773, EC 1.1.1.3). Catalysed by homoserine dehydrogenase: Y193_02970.
* L-Homoserine <=> L-Aspartate 4-semialdehyde. L-Homoserine + NADP+ <=> L-Aspartate 4-semialdehyde + NADPH + H+ (R01775, EC 1.1.1.3). Catalysed by homoserine dehydrogenase: Y193_02970.
* L-Homoserine <=> O-Succinyl-L-homoserine. Succinyl-CoA + L-Homoserine <=> CoA + O-Succinyl-L-homoserine (R01777, EC 2.3.1.46). Catalysed by homoserine O-acetyltransferase/O-succinyltransferase: metX (Y193_12765).
* L-Rhamnose <=> L-Rhamnulose (R02437, EC 5.3.1.14). Catalysed by L-rhamnose isomerase: rhaA (Y193_01345).
* L-Rhamnulose <=> L-Rhamnulose 1-phosphate. ATP + L-Rhamnulose <=> ADP + L-Rhamnulose 1-phosphate (R03014, EC 2.7.1.5). Catalysed by rhamnulokinase: rhaB (Y193_01340).
* L-Rhamnulose 1-phosphate <=> (S)-Lactaldehyde + Glycerone phosphate. L-Rhamnulose 1-phosphate <=> Glycerone phosphate + (S)-Lactaldehyde (R02263, EC 4.1.2.19). Catalysed by rhamnulose-1-phosphate aldolase: rhaD (Y193_01350).
* (S)-Lactate <=> Pyruvate. (S)-Lactate + NAD+ <=> Pyruvate + NADH + H+ (R00703, EC 1.1.1.27). Catalysed by L-lactate dehydrogenase: Y193_00165, Y193_07350, Y193_08035.
* N-Succinyl-LL-2,6-diaminoheptanedioate <=> LL-2,6-Diaminoheptanedioate. N-Succinyl-LL-2,6-diaminoheptanedioate + H2O <=> Succinate + LL-2,6-Diaminoheptanedioate (R02734, EC 3.5.1.18). Catalysed by succinyl-diaminopimelate desuccinylase: pepV (Y193_07605), Y193_14475.
* LL-2,6-Diaminoheptanedioate <=> meso-2,6-Diaminoheptanedioate (R02735, EC 5.1.1.7). Catalysed by diaminopimelate epimerase: Y193_05475.
* meso-2,6-Diaminoheptanedioate <=> L-Lysine. meso-2,6-Diaminoheptanedioate <=> L-Lysine + CO2 (R00451, EC 4.1.1.20). Catalysed by diaminopimelate decarboxylase: lysA (Y193_05790).
* L-Fuculose 1-phosphate <=> (S)-Lactaldehyde + Glycerone phosphate. L-Fuculose 1-phosphate <=> Glycerone phosphate + (S)-Lactaldehyde (R02262, EC 4.1.2.17). Catalysed by L-fuculose-phosphate aldolase: Y193_05055.
* D-Fructose <=> D-Fructose 1-phosphate. Protein N(pi)-phospho-L-histidine + D-Fructose <=> Protein histidine + D-Fructose 1-phosphate (R03232, EC 2.7.1.202). Catalysed by fructose PTS system EIIA component: Y193_04805, Y193_13630, Y193_13750, Y193_13995; fructose PTS system EIIB component: Y193_04810, Y193_13625, Y193_13745; fructose PTS system EIIBC or EIIC component: Y193_01920, Y193_04130, Y193_04815, Y193_13620, Y193_13740, Y193_13990.
* D-Allose 6-phosphate <=> D-Allulose 6-phosphate (R09030, EC 5.3.1.6). Catalysed by ribose 5-phosphate isomerase B: rpiB.
* O-Phospho-L-serine <=> 3-Phosphonooxypyruvate. O-Phospho-L-serine + 2-Oxoglutarate <=> 3-Phosphonooxypyruvate + L-Glutamate (R04173, EC 2.6.1.52). Catalysed by phosphoserine aminotransferase: serC (Y193_01460).
* 2,3,4,5-Tetrahydrodipicolinate <=> (2S,4S)-4-Hydroxy-2,3,4,5-tetrahydrodipicolinate. 2,3,4,5-Tetrahydrodipicolinate + NAD+ + H2O <=> (2S,4S)-4-Hydroxy-2,3,4,5-tetrahydrodipicolinate + NADH + H+ (R04198, EC 1.17.1.8). Catalysed by 4-hydroxy-tetrahydrodipicolinate reductase: Y193_06020.
* 2,3,4,5-Tetrahydrodipicolinate <=> (2S,4S)-4-Hydroxy-2,3,4,5-tetrahydrodipicolinate. 2,3,4,5-Tetrahydrodipicolinate + NADP+ + H2O <=> (2S,4S)-4-Hydroxy-2,3,4,5-tetrahydrodipicolinate + NADPH + H+ (R04199, EC 1.17.1.8). Catalysed by 4-hydroxy-tetrahydrodipicolinate reductase: Y193_06020.
* N-Succinyl-LL-2,6-diaminoheptanedioate <=> N-Succinyl-2-L-amino-6-oxoheptanedioate. N-Succinyl-LL-2,6-diaminoheptanedioate + 2-Oxoglutarate <=> N-Succinyl-2-L-amino-6-oxoheptanedioate + L-Glutamate (R04475, EC 2.6.1.17). Catalysed by acetylornithine/N-succinyldiaminopimelate aminotransferase: Y193_07760.
* 3-Sulfocatechol <=> 2-Hydroxymuconate. 3-Sulfocatechol + Oxygen + H2O <=> 2-Hydroxymuconate + Sulfite (R07795, EC 1.13.11.2). Catalysed by catechol 2,3-dioxygenase: Y193_12520.
* trans-3-Chloro-2-propene-1-ol <=> trans-3-Chloroallyl aldehyde. trans-3-Chloro-2-propene-1-ol + NAD+ <=> trans-3-Chloroallyl aldehyde + NADH + H+ (R05233, EC 1.1.1.1). Catalysed by acetaldehyde dehydrogenase / alcohol dehydrogenase: adhE.
* cis-3-Chloro-2-propene-1-ol <=> cis-3-Chloroallyl aldehyde. cis-3-Chloro-2-propene-1-ol + NAD+ <=> cis-3-Chloroallyl aldehyde + NADH + H+ (R05234, EC 1.1.1.1). Catalysed by acetaldehyde dehydrogenase / alcohol dehydrogenase: adhE.
* 3-Vinylcatechol <=> 2-Hydroxy-6-oxoocta-2,4,7-trienoate. 3-Vinylcatechol + Oxygen <=> 2-Hydroxy-6-oxoocta-2,4,7-trienoate (R05404, EC 1.13.11.2). Catalysed by catechol 2,3-dioxygenase: Y193_12520.
* 4-Chlorocatechol <=> 5-Chloro-2-hydroxymuconic semialdehyde. 4-Chlorocatechol + Oxygen <=> 5-Chloro-2-hydroxymuconic semialdehyde (R05406, EC 1.13.11.2). Catalysed by catechol 2,3-dioxygenase: Y193_12520.
* Lactoyl-CoA <=> (S)-Lactate. Lactoyl-CoA + Acetate <=> (S)-Lactate + Acetyl-CoA (R05508, EC 2.8.3.1). Catalysed by propionate CoA-transferase: Y193_04630.
* 1-Hydroxymethylnaphthalene <=> 1-Naphthaldehyde. 1-Hydroxymethylnaphthalene + NAD+ <=> 1-Naphthaldehyde + NADH + H+ (R06917, EC 1.1.1.1). Catalysed by acetaldehyde dehydrogenase / alcohol dehydrogenase: adhE.
* (2-Naphthyl)methanol <=> 2-Naphthaldehyde. (2-Naphthyl)methanol + NAD+ <=> 2-Naphthaldehyde + NADH + H+ (R06927, EC 1.1.1.1). Catalysed by acetaldehyde dehydrogenase / alcohol dehydrogenase: adhE.
* 2-Phenylacetamide <=> Phenylacetic acid. 2-Phenylacetamide + H2O <=> Phenylacetic acid + Ammonia (R02540, EC 3.5.1.4). Catalysed by amidase: Y193_02590, Y193_11535.
* Benzamide <=> Benzoate. Benzamide + H2O <=> Benzoate + Ammonia (R05590, EC 3.5.1.4). Catalysed by amidase: Y193_02590, Y193_11535.
* Methanesulfonic acid <=> Sulfite. Methanesulfonic acid + Reduced FMN + Oxygen <=> FMN + Sulfite + H2O + Formaldehyde (R10206, EC 1.14.14.34, 1.14.14.5). Catalysed by FMN reductase: ssuE (Y193_04050).

Modules complete in this genome:
* Pentose phosphate pathway (Pentose phosphate cycle) (M00004)
* Pentose phosphate pathway, oxidative phase, glucose-6P => ribulose-5P (M00006)
* Pentose phosphate pathway, non-oxidative phase, fructose-6P => ribose-5P (M00007)
* Phosphate acetyltransferase-acetate kinase pathway, acetyl-CoA => acetate (M00579)

Related pathways:
* Glycolysis / Gluconeogenesis; Citrate cycle (TCA cycle); Pentose phosphate pathway; Fructose and mannose metabolism; Purine metabolism; Glycine, serine and threonine metabolism; Lysine biosynthesis; Lysine degradation; Tyrosine metabolism; Phenylalanine metabolism; Benzoate degradation; Inositol phosphate metabolism; Pyruvate metabolism; Xylene degradation; Chloroalkane and chloroalkene degradation; Naphthalene degradation; Aminobenzoate degradation; Glyoxylate and dicarboxylate metabolism; Styrene degradation; Methane metabolism; Carbon fixation by Calvin cycle; Other carbon fixation pathways; Vitamin B6 metabolism; Nicotinate and nicotinamide metabolism; Nitrogen metabolism; Sulfur metabolism
